Pathway: Biosynthesis of cofactors - Streptomyces dengpaensis (part 1 of 2)
KEGG pathway sdx01240
Organism: Streptomyces dengpaensis (Prokaryotes > Bacteria > Actinomycetota > Streptomyces)
The steps and any description are KEGG's general ones. This genome's genes are matched to them by orthology.
Class: Pathway map

Cobalamin biosynthesis, cobyrinate a,c-diamide => cobalamin (module M00122, complete in this genome):
1) Cob(II)yrinate a,c diamide => Adenosyl cobyrinate a,c diamide. 2 ATP + 2 Cob(II)yrinate a,c diamide + [Reduced NADPH---hemoprotein reductase] <=> 2 Triphosphate + 2 Adenosyl cobyrinate a,c diamide + [Oxidized NADPH---hemoprotein reductase] (R12184, EC 2.5.1.17). Catalysed by cob(I)alamin adenosyltransferase: C4B68_12385; cob(I)alamin adenosyltransferase: cobO (C4B68_31120).
2) Adenosyl cobyrinate a,c diamide => Adenosyl cobyrinate hexaamide. Adenosyl cobyrinate a,c diamide + 4 L-Glutamine + 4 ATP + 4 H2O <=> Adenosyl cobyrinate hexaamide + 4 L-Glutamate + 4 Orthophosphate + 4 ADP (R05225, EC 6.3.5.10). Catalysed by adenosylcobyric acid synthase: C4B68_31135.
3) Adenosyl cobyrinate hexaamide => Adenosyl cobinamide. ATP + Adenosyl cobyrinate hexaamide + (R)-1-Aminopropan-2-ol <=> ADP + Orthophosphate + Adenosyl cobinamide (R07302, EC 6.3.1.10). Catalysed by adenosylcobinamide-phosphate synthase: C4B68_31140.
4) Adenosyl cobinamide => Adenosyl cobinamide phosphate. Adenosyl cobinamide + ATP <=> Adenosyl cobinamide phosphate + ADP (R05221, EC 2.7.1.156). Catalysed by adenosylcobinamide kinase / adenosylcobinamide-phosphate guanylyltransferase: C4B68_29320. Alternatively: Adenosyl cobinamide + GTP <=> Adenosyl cobinamide phosphate + GDP (R06558, EC 2.7.1.156). Catalysed by adenosylcobinamide kinase / adenosylcobinamide-phosphate guanylyltransferase: C4B68_29320.
  Alternative to steps 3-4: Adenosyl cobyrinate hexaamide => Adenosyl cobinamide phosphate. Adenosyl cobyrinate hexaamide + D-1-Aminopropan-2-ol O-phosphate + ATP <=> Adenosyl cobinamide phosphate + ADP + Orthophosphate (R06529, EC 6.3.1.10). Catalysed by adenosylcobinamide-phosphate synthase: C4B68_31140.
5) Adenosyl cobinamide phosphate => Adenosine-GDP-cobinamide. Adenosyl cobinamide phosphate + GTP <=> Adenosine-GDP-cobinamide + Diphosphate (R05222, EC 2.7.7.62). Catalysed by adenosylcobinamide kinase / adenosylcobinamide-phosphate guanylyltransferase: C4B68_29320.
6) New starting compound: Dimethylbenzimidazole => N1-(5-Phospho-alpha-D-ribosyl)-5,6-dimethylbenzimidazole. Nicotinate D-ribonucleotide + Dimethylbenzimidazole <=> Nicotinate + N1-(5-Phospho-alpha-D-ribosyl)-5,6-dimethylbenzimidazole + H+ (R04148, EC 2.4.2.21). Catalysed by nicotinate-nucleotide--dimethylbenzimidazole phosphoribosyltransferase: cobT (C4B68_29310), C4B68_33100.
7) N1-(5-Phospho-alpha-D-ribosyl)-5,6-dimethylbenzimidazole => alpha-Ribazole. N1-(5-Phospho-alpha-D-ribosyl)-5,6-dimethylbenzimidazole + H2O <=> alpha-Ribazole + Orthophosphate (R04594, EC 3.1.3.73). Catalysed by ribonuclease H / adenosylcobalamin/alpha-ribazole phosphatase: C4B68_28385.
8) Adenosine-GDP-cobinamide + alpha-Ribazole => Cobamide coenzyme. Cobamide coenzyme + GMP <=> Adenosine-GDP-cobinamide + alpha-Ribazole (R05223, EC 2.7.8.26). Catalysed by adenosylcobinamide-GDP ribazoletransferase: C4B68_29300.

Heme biosynthesis, bacteria, glutamyl-tRNA => coproporphyrin III => heme (module M00926, complete in this genome):
1) L-Glutamyl-tRNA(Glu) => (S)-4-Amino-5-oxopentanoate. L-Glutamyl-tRNA(Glu) + NADPH + H+ <=> (S)-4-Amino-5-oxopentanoate + tRNA(Glu) + NADP+ (R04109, EC 1.2.1.70). Catalysed by glutamyl-tRNA reductase: C4B68_17405.
2) (S)-4-Amino-5-oxopentanoate => 5-Aminolevulinate. 5-Aminolevulinate <=> (S)-4-Amino-5-oxopentanoate (R02272, EC 5.4.3.8). Catalysed by glutamate-1-semialdehyde 2,1-aminomutase: hemL (C4B68_17185).
3) 5-Aminolevulinate => Porphobilinogen. 2 5-Aminolevulinate <=> Porphobilinogen + 2 H2O (R00036, EC 4.2.1.24). Catalysed by porphobilinogen synthase: C4B68_17335.
4) Porphobilinogen => Hydroxymethylbilane. 4 Porphobilinogen + H2O <=> Hydroxymethylbilane + 4 Ammonia (R00084, EC 2.5.1.61). Catalysed by hydroxymethylbilane synthase: hemC (C4B68_06865), C4B68_17400.
5) Hydroxymethylbilane => Uroporphyrinogen III. Hydroxymethylbilane <=> Uroporphyrinogen III + H2O (R03165, EC 4.2.1.75). Catalysed by uroporphyrinogen-III synthase: C4B68_24850; uroporphyrinogen III methyltransferase / synthase: C4B68_17395.
6) Uroporphyrinogen III => Coproporphyrinogen III. Uroporphyrinogen III <=> Coproporphyrinogen III + 4 CO2 (R03197, EC 4.1.1.37). Catalysed by uroporphyrinogen decarboxylase: C4B68_09345.
7) Coproporphyrinogen III => Coproporphyrin III. Coproporphyrinogen III + 3 Oxygen <=> Coproporphyrin III + 3 Hydrogen peroxide (R04178, EC 1.3.3.15). Catalysed by protoporphyrinogen/coproporphyrinogen III oxidase: hemG (C4B68_09320).
8) Coproporphyrin III => Fe-coproporphyrin III. Fe-coproporphyrin III + 2 H+ <=> Coproporphyrin III + Fe2+ (R11329, EC 4.99.1.9). Catalysed by protoporphyrin/coproporphyrin ferrochelatase: C4B68_09965.
9) Fe-coproporphyrin III => Heme. Fe-coproporphyrin III + 2 Hydrogen peroxide <=> Heme + 2 CO2 + 4 H2O (R11522, EC 1.3.98.5). Catalysed by hydrogen peroxide-dependent heme synthase: C4B68_09315.

Siroheme biosynthesis, glutamyl-tRNA => siroheme (module M00846, complete in this genome):
1) L-Glutamyl-tRNA(Glu) => (S)-4-Amino-5-oxopentanoate. Reaction R04109 (C4B68_17405), as in step 1 of module M00926.
2) (S)-4-Amino-5-oxopentanoate => 5-Aminolevulinate. Reaction R02272 (hemL), as in step 2 of module M00926.
3) 5-Aminolevulinate => Porphobilinogen. Reaction R00036 (C4B68_17335), as in step 3 of module M00926.
4) Porphobilinogen => Hydroxymethylbilane. Reaction R00084 (hemC, C4B68_17400), as in step 4 of module M00926.
5) Hydroxymethylbilane => Uroporphyrinogen III. Reaction R03165 (C4B68_24850, C4B68_17395), as in step 5 of module M00926.
6) Uroporphyrinogen III => Precorrin 2. 2 S-Adenosyl-L-methionine + Uroporphyrinogen III <=> 2 S-Adenosyl-L-homocysteine + Precorrin 2 (R03194, EC 2.1.1.107). Catalysed by uroporphyrin-III C-methyltransferase / precorrin-2 dehydrogenase / sirohydrochlorin ferrochelatase: cobA (C4B68_33105); uroporphyrinogen III methyltransferase / synthase: C4B68_17395.
7) Precorrin 2 => Sirohydrochlorin. Precorrin 2 + NAD+ <=> Sirohydrochlorin + NADH + H+ (R03947, EC 1.3.1.76). Catalysed by uroporphyrin-III C-methyltransferase / precorrin-2 dehydrogenase / sirohydrochlorin ferrochelatase: cobA.
8) Sirohydrochlorin => Siroheme. Siroheme + 2 H+ <=> Fe2+ + Sirohydrochlorin (R02864, EC 4.99.1.4). Catalysed by uroporphyrin-III C-methyltransferase / precorrin-2 dehydrogenase / sirohydrochlorin ferrochelatase: cobA.

Menaquinone biosynthesis, futalosine pathway (module M00930, complete in this genome):
1) Chorismate => 3-[(1-Carboxyvinyl)oxy]benzoate. Chorismate <=> 3-[(1-Carboxyvinyl)oxy]benzoate + H2O (R10666, EC 4.2.1.151). Catalysed by chorismate dehydratase: C4B68_17000.
2) 3-[(1-Carboxyvinyl)oxy]benzoate => 6-Amino-6-deoxyfutalosine. S-Adenosyl-L-methionine + 3-[(1-Carboxyvinyl)oxy]benzoate + H2O <=> 6-Amino-6-deoxyfutalosine + L-Methionine + HCO3- (R10667, EC 2.5.1.120). Catalysed by aminodeoxyfutalosine synthase: C4B68_17050.
3) 6-Amino-6-deoxyfutalosine => Futalosine. 6-Amino-6-deoxyfutalosine + H2O <=> Futalosine + Ammonia (R10695, EC 3.5.4.40). Catalysed by aminodeoxyfutalosine deaminase: C4B68_11005.
4) Futalosine => Dehypoxanthine futalosine. Futalosine + H2O <=> Dehypoxanthine futalosine + Hypoxanthine (R08587, EC 3.2.2.26). Catalysed by futalosine hydrolase: C4B68_22355.
5) Dehypoxanthine futalosine => Cyclic dehypoxanthine futalosine. Dehypoxanthine futalosine + S-Adenosyl-L-methionine <=> Cyclic dehypoxanthine futalosine + 5'-Deoxyadenosine + L-Methionine (R08588, EC 1.21.98.1). Catalysed by cyclic dehypoxanthinyl futalosine synthase: mqnC (C4B68_16835).
6) Cyclic dehypoxanthine futalosine => 1,4-Dihydroxy-6-naphthoate. Cyclic dehypoxanthine futalosine <=> 1,4-Dihydroxy-6-naphthoate + Glycerone (R08589, EC 4.1.99.29). Catalysed by 5,8-dihydroxy-2-naphthoate synthase: C4B68_22350.

Pyrimidine ribonucleotide biosynthesis, UMP => UDP/UTP,CDP/CTP (module M00052, complete in this genome):
1) UMP <=> UDP. ATP + UMP <=> ADP + UDP (R00158, EC 2.7.4.22). Catalysed by uridylate kinase: C4B68_11105.
2) UDP <=> UTP. ATP + UDP <=> ADP + UTP (R00156, EC 2.7.4.6). Catalysed by nucleoside-diphosphate kinase: C4B68_26690.
3) UTP => CTP. ATP + UTP + Ammonia <=> ADP + Orthophosphate + CTP (R00571, EC 6.3.4.2). Catalysed by CTP synthase: C4B68_31610. Alternatively: ATP + UTP + L-Glutamine + H2O <=> ADP + Orthophosphate + CTP + L-Glutamate (R00573, EC 6.3.4.2). Catalysed by CTP synthase: C4B68_31610.
4) CTP <=> CDP. ATP + CDP <=> ADP + CTP (R00570, EC 2.7.4.6). Catalysed by nucleoside-diphosphate kinase: C4B68_26690.

NAD biosynthesis, aspartate => quinolinate => NAD (module M00115, complete in this genome):
1) L-Aspartate => Iminoaspartate. L-Aspartate + Oxygen <=> Iminoaspartate + Hydrogen peroxide (R00481, EC 1.4.3.16). Catalysed by L-aspartate oxidase: C4B68_17700.
2) Iminoaspartate => Quinolinate. Quinolinate + 2 H2O + Orthophosphate <=> Iminoaspartate + Glycerone phosphate (R04292, EC 2.5.1.72). Catalysed by quinolinate synthase: C4B68_29375.
3) Quinolinate => Nicotinate D-ribonucleotide. Nicotinate D-ribonucleotide + Diphosphate + CO2 <=> Quinolinate + 5-Phospho-alpha-D-ribose 1-diphosphate (R03348, EC 2.4.2.19). Catalysed by nicotinate-nucleotide pyrophosphorylase (carboxylating): C4B68_17695.
4) Nicotinate D-ribonucleotide => Deamino-NAD+. ATP + Nicotinate D-ribonucleotide <=> Diphosphate + Deamino-NAD+ (R03005, EC 2.7.7.18). Catalysed by nicotinate-nucleotide adenylyltransferase: C4B68_26875.
5) Deamino-NAD+ => NAD+. ATP + Deamino-NAD+ + L-Glutamine + H2O <=> AMP + Diphosphate + NAD+ + L-Glutamate (R00257, EC 6.3.5.1). Catalysed by NAD+ synthase (glutamine-hydrolysing): C4B68_28980.

Coenzyme A biosynthesis, pantothenate => CoA (module M00120, complete in this genome):
1) Pantothenate => D-4'-Phosphopantothenate. ATP + Pantothenate <=> ADP + D-4'-Phosphopantothenate (R03018, EC 2.7.1.33). Catalysed by type I pantothenate kinase: C4B68_16030; type III pantothenate kinase: C4B68_17690.
2) D-4'-Phosphopantothenate => (R)-4'-Phosphopantothenoyl-L-cysteine. CTP + D-4'-Phosphopantothenate + L-Cysteine <=> CMP + Diphosphate + (R)-4'-Phosphopantothenoyl-L-cysteine (R04231, EC 6.3.2.5). Catalysed by phosphopantothenoylcysteine decarboxylase / phosphopantothenate---cysteine ligase: coaBC (C4B68_33520).
3) (R)-4'-Phosphopantothenoyl-L-cysteine => Pantetheine 4'-phosphate. (R)-4'-Phosphopantothenoyl-L-cysteine <=> Pantetheine 4'-phosphate + CO2 (R03269, EC 4.1.1.36). Catalysed by phosphopantothenoylcysteine decarboxylase / phosphopantothenate---cysteine ligase: coaBC.
4) Pantetheine 4'-phosphate => Dephospho-CoA. ATP + Pantetheine 4'-phosphate <=> Diphosphate + Dephospho-CoA (R03035, EC 2.7.7.3). Catalysed by pantetheine-phosphate adenylyltransferase: C4B68_11355.
5) Dephospho-CoA => CoA. ATP + Dephospho-CoA <=> ADP + CoA (R00130, EC 2.7.1.24). Catalysed by dephospho-CoA kinase: C4B68_30310.

Biotin biosynthesis, pimeloyl-ACP/CoA => biotin (module M00123, complete in this genome):
1) Pimeloyl-[acyl-carrier protein] => 8-Amino-7-oxononanoate. Pimeloyl-[acyl-carrier protein] + L-Alanine <=> 8-Amino-7-oxononanoate + Acyl-carrier protein + CO2 (R10124, EC 2.3.1.47). Catalysed by 8-amino-7-oxononanoate synthase: C4B68_35295.
2) New starting compound: Pimeloyl-CoA => 8-Amino-7-oxononanoate. Pimeloyl-CoA + L-Alanine <=> 8-Amino-7-oxononanoate + CoA + CO2 (R03210, EC 2.3.1.47). Catalysed by 8-amino-7-oxononanoate synthase: C4B68_35295.
3) 8-Amino-7-oxononanoate => 7,8-Diaminononanoate. S-Adenosyl-L-methionine + 8-Amino-7-oxononanoate <=> S-Adenosyl-4-methylthio-2-oxobutanoate + 7,8-Diaminononanoate (R03231, EC 2.6.1.62). Catalysed by adenosylmethionine---8-amino-7-oxononanoate aminotransferase: C4B68_35285.
4) 7,8-Diaminononanoate => Dethiobiotin. ATP + 7,8-Diaminononanoate + CO2 <=> ADP + Orthophosphate + Dethiobiotin (R03182, EC 6.3.3.3). Catalysed by dethiobiotin synthetase: C4B68_35280.
5) Dethiobiotin => Biotin. Dethiobiotin + Sulfur donor + 2 S-Adenosyl-L-methionine + 2 e- + 2 H+ <=> Biotin + 2 L-Methionine + 2 5'-Deoxyadenosine (R01078, EC 2.8.1.6). Catalysed by biotin synthase: C4B68_35290.

Adenine ribonucleotide biosynthesis, IMP => ADP,ATP (module M00049, complete in this genome):
1) IMP => N6-(1,2-Dicarboxyethyl)-AMP. GTP + IMP + L-Aspartate <=> GDP + Orthophosphate + N6-(1,2-Dicarboxyethyl)-AMP (R01135, EC 6.3.4.4). Catalysed by adenylosuccinate synthase: C4B68_18520.
2) N6-(1,2-Dicarboxyethyl)-AMP => AMP. N6-(1,2-Dicarboxyethyl)-AMP <=> Fumarate + AMP (R01083, EC 4.3.2.2). Catalysed by adenylosuccinate lyase: C4B68_35165.
3) AMP => ADP. ATP + AMP <=> 2 ADP (R00127, EC 2.7.4.3). Catalysed by adenylate kinase: C4B68_16125.
4) ADP => ATP. ATP + NDP <=> ADP + Nucleoside triphosphate (R00331, EC 2.7.4.6). Catalysed by nucleoside-diphosphate kinase: C4B68_26690.

Lipoic acid biosynthesis, plants and bacteria, octanoyl-ACP => dihydrolipoyl-E2/H (module M00881, complete in this genome):
1) Octanoyl-[acp] => [Lipoyl-carrier protein E2]-N6-octanoyl-L-lysine. Octanoyl-[acp] + Lipoyl-carrier protein E2 <=> [Lipoyl-carrier protein E2]-N6-octanoyl-L-lysine + Acyl-carrier protein (R12427, EC 2.3.1.181). Catalysed by lipoyl(octanoyl) transferase: C4B68_29225.
2) [Lipoyl-carrier protein E2]-N6-octanoyl-L-lysine => Enzyme N6-(dihydrolipoyl)lysine. [Lipoyl-carrier protein E2]-N6-octanoyl-L-lysine + [Fe-S] cluster scaffold protein carrying a [4Fe-4S]2+ cluster + 2 S-Adenosyl-L-methionine + 2 Reduced [2Fe-2S] ferredoxin + 8 H+ <=> Enzyme N6-(dihydrolipoyl)lysine + [Fe-S] cluster scaffold protein + 2 Hydrogen sulfide + 4 Fe2+ + 2 L-Methionine + 2 5'-Deoxyadenosine + 2 Oxidized [2Fe-2S] ferredoxin (R12423, EC 2.8.1.8). Catalysed by lipoyl synthase: lipA (C4B68_29220).
3) From the substrate of step 1: Octanoyl-[acp] => [Glycine cleavage system H]-N6-octanoyl-L-lysine. Octanoyl-[acp] + Glycine cleavage system H <=> [Glycine cleavage system H]-N6-octanoyl-L-lysine + Acyl-carrier protein (R12428, EC 2.3.1.181). Catalysed by lipoyl(octanoyl) transferase: C4B68_29225.
4) [Glycine cleavage system H]-N6-octanoyl-L-lysine => Dihydrolipoylprotein. [Glycine cleavage system H]-N6-octanoyl-L-lysine + [Fe-S] cluster scaffold protein carrying a [4Fe-4S]2+ cluster + 2 S-Adenosyl-L-methionine + 2 Reduced [2Fe-2S] ferredoxin + 8 H+ <=> Dihydrolipoylprotein + [Fe-S] cluster scaffold protein + 2 Hydrogen sulfide + 4 Fe2+ + 2 L-Methionine + 2 5'-Deoxyadenosine + 2 Oxidized [2Fe-2S] ferredoxin (R12424, EC 2.8.1.8). Catalysed by lipoyl synthase: lipA.

Cobalamin biosynthesis, anaerobic, uroporphyrinogen III => sirohydrochlorin => cobyrinate a,c-diamide (module M00924, partly present):
1) Uroporphyrinogen III => Precorrin 2. Reaction R03194 (cobA, C4B68_17395), as in step 6 of module M00846.
2) Precorrin 2 => Sirohydrochlorin. Reaction R03947 (cobA), as in step 7 of module M00846.
3) Sirohydrochlorin => Cobalt-sirohydrochlorin. Sirohydrochlorin + Cobalt ion <=> Cobalt-sirohydrochlorin + 2 H+ (R05807, EC 4.99.1.3). Catalysed by sirohydrochlorin cobaltochelatase: C4B68_31080.
4) Cobalt-sirohydrochlorin => Cobalt-factor III. Cobalt-sirohydrochlorin + S-Adenosyl-L-methionine <=> Cobalt-factor III + S-Adenosyl-L-homocysteine (R05808, EC 2.1.1.151). Catalysed by precorrin-2/cobalt-factor-2 C20-methyltransferase: cobI (C4B68_31110).
5) Cobalt-factor III => Cobalt-precorrin 4. S-Adenosyl-L-methionine + Cobalt-factor III + Reduced acceptor <=> S-Adenosyl-L-homocysteine + Cobalt-precorrin 4 + Acceptor (R11580, EC 2.1.1.272). Catalysed by cobalt-precorrin 5A hydrolase / cobalt-factor III methyltransferase / precorrin-3B C17-methyltransferase: cobJ (C4B68_31090).
6) Cobalt-precorrin 4 => Cobalt-precorrin 5A. Cobalt-precorrin 4 + S-Adenosyl-L-methionine <=> Cobalt-precorrin 5A + S-Adenosyl-L-homocysteine (R05810, EC 2.1.1.271). Catalysed by precorrin-4/cobalt-precorrin-4 C11-methyltransferase: cobM (C4B68_31100).
7) Cobalt-precorrin 5A => Cobalt-precorrin 5B. Cobalt-precorrin 5A + H2O <=> Cobalt-precorrin 5B + Acetaldehyde (R07772, EC 3.7.1.12). Catalysed by cobalt-precorrin 5A hydrolase / cobalt-factor III methyltransferase / precorrin-3B C17-methyltransferase: cobJ.
8) Cobalt-precorrin 5B => Cobalt-precorrin 6. Reaction R07773. No gene is listed for this step.
9) Cobalt-precorrin 6 => Cobalt-dihydro-precorrin 6. Cobalt-precorrin 6 + NADH + H+ <=> Cobalt-dihydro-precorrin 6 + NAD+ (R05812, EC 1.3.1.106). Catalysed by precorrin-6A/cobalt-precorrin-6A reductase: C4B68_04400.
10) Cobalt-dihydro-precorrin 6 => Cobalt-precorrin 7. Cobalt-dihydro-precorrin 6 + S-Adenosyl-L-methionine <=> Cobalt-precorrin 7 + S-Adenosyl-L-homocysteine + CO2 (R07774, EC 2.1.1.196). Catalysed by precorrin-6B C5,15-methyltransferase / cobalt-precorrin-6B C5,C15-methyltransferase: C4B68_31095, cbiE (C4B68_33095).
11) Cobalt-precorrin 7 => Cobalt-precorrin 8. Cobalt-precorrin 7 + S-Adenosyl-L-methionine <=> Cobalt-precorrin 8 + S-Adenosyl-L-homocysteine (R07775, EC 2.1.1.289). Catalysed by precorrin-6B C5,15-methyltransferase / cobalt-precorrin-6B C5,C15-methyltransferase: C4B68_31095, cbiE.
12) Cobalt-precorrin 8 <=> Cobyrinate (R05814, EC 5.4.99.60). Catalysed by precorrin-8X/cobalt-precorrin-8 methylmutase: C4B68_31085.
13) Cobyrinate => Cob(II)yrinate a,c diamide. Cobyrinate + 2 L-Glutamine + 2 ATP + 2 H2O <=> Cob(II)yrinate a,c diamide + 2 L-Glutamate + 2 ADP + 2 Orthophosphate (R05815, EC 6.3.5.11). Catalysed by cobyrinic acid a,c-diamide synthase: C4B68_31115.

Cobalamin biosynthesis, aerobic, uroporphyrinogen III => precorrin 2 => cobyrinate a,c-diamide (module M00925, partly present):
1) Uroporphyrinogen III => Precorrin 2. Reaction R03194 (cobA, C4B68_17395), as in step 6 of module M00846.
2) Precorrin 2 => Precorrin 3A. S-Adenosyl-L-methionine + Precorrin 2 <=> S-Adenosyl-L-homocysteine + Precorrin 3A + H+ (R03948, EC 2.1.1.130). Catalysed by precorrin-2/cobalt-factor-2 C20-methyltransferase: cobI.
3) Precorrin 3A => Precorrin 3B. Reaction R05217. No gene is listed for this step.
4) Precorrin 3B => Precorrin 4. S-Adenosyl-L-methionine + Precorrin 3B <=> S-Adenosyl-L-homocysteine + Precorrin 4 (R05180, EC 2.1.1.131). Catalysed by cobalt-precorrin 5A hydrolase / cobalt-factor III methyltransferase / precorrin-3B C17-methyltransferase: cobJ.
5) Precorrin 4 => Precorrin 5. S-Adenosyl-L-methionine + Precorrin 4 <=> S-Adenosyl-L-homocysteine + Precorrin 5 (R05181, EC 2.1.1.133). Catalysed by precorrin-4/cobalt-precorrin-4 C11-methyltransferase: cobM.
6) Precorrin 5 => Precorrin 6X. Precorrin 6X + Acetate + S-Adenosyl-L-homocysteine <=> Precorrin 5 + S-Adenosyl-L-methionine + H2O (R05219, EC 2.1.1.152). Catalysed by precorrin-6A synthase: cobF (C4B68_04395).
7) Precorrin 6X => Precorrin 6Y. Precorrin 6Y + NADP+ <=> Precorrin 6X + NADPH + H+ (R05150, EC 1.3.1.54). Catalysed by precorrin-6A/cobalt-precorrin-6A reductase: C4B68_04400.
8) Precorrin 6Y => Precorrin 8X. 2 S-Adenosyl-L-methionine + Precorrin 6Y <=> 2 S-Adenosyl-L-homocysteine + Precorrin 8X + CO2 (R05149, EC 2.1.1.132). Catalysed by precorrin-6B C5,15-methyltransferase / cobalt-precorrin-6B C5,C15-methyltransferase: C4B68_31095, cbiE.
9) Precorrin 8X <=> Hydrogenobyrinate (R05177, EC 5.4.99.61). Catalysed by precorrin-8X/cobalt-precorrin-8 methylmutase: C4B68_31085.
10) Hydrogenobyrinate => Hydrogenobyrinate a,c diamide. Hydrogenobyrinate + 2 L-Glutamine + 2 ATP + 2 H2O <=> Hydrogenobyrinate a,c diamide + 2 Orthophosphate + 2 L-Glutamate + 2 ADP (R05224, EC 6.3.5.9). Catalysed by cobyrinic acid a,c-diamide synthase: C4B68_31115.
11) Hydrogenobyrinate a,c diamide => Cob(II)yrinate a,c diamide. Hydrogenobyrinate a,c diamide + Cobalt ion + ATP + H2O <=> Cob(II)yrinate a,c diamide + Orthophosphate + ADP + H+ (R05227, EC 6.6.1.2). Catalysed by cobaltochelatase CobN: C4B68_31130.

Heme biosynthesis, plants and bacteria, glutamate => heme (module M00121, partly present):
1) L-Glutamate => L-Glutamyl-tRNA(Glu). tRNA(Glu) + L-Glutamate + ATP <=> L-Glutamyl-tRNA(Glu) + Diphosphate + AMP (R05578, EC 6.1.1.17). Catalysed by glutamyl-tRNA synthetase: C4B68_11505.
2) L-Glutamyl-tRNA(Glu) => (S)-4-Amino-5-oxopentanoate. Reaction R04109 (C4B68_17405), as in step 1 of module M00926.
3) (S)-4-Amino-5-oxopentanoate => 5-Aminolevulinate. Reaction R02272 (hemL), as in step 2 of module M00926.
4) 5-Aminolevulinate => Porphobilinogen. Reaction R00036 (C4B68_17335), as in step 3 of module M00926.
5) Porphobilinogen => Hydroxymethylbilane. Reaction R00084 (hemC, C4B68_17400), as in step 4 of module M00926.
6) Hydroxymethylbilane => Uroporphyrinogen III. Reaction R03165 (C4B68_24850, C4B68_17395), as in step 5 of module M00926.
7) Uroporphyrinogen III => Coproporphyrinogen III. Reaction R03197 (C4B68_09345), as in step 6 of module M00926.
8) Coproporphyrinogen III => Protoporphyrinogen IX. Reaction R03220 or R06895. No gene is listed for this step.
9) Protoporphyrinogen IX => Protoporphyrin. Protoporphyrinogen IX + 3 Oxygen <=> Protoporphyrin + 3 Hydrogen peroxide (R03222, EC 1.3.3.4). Catalysed by protoporphyrinogen/coproporphyrinogen III oxidase: hemG.
10) Protoporphyrin => Heme. Protoporphyrin + Fe2+ <=> Heme + 2 H+ (R00310, EC 4.98.1.1). Catalysed by protoporphyrin/coproporphyrin ferrochelatase: C4B68_09965.

Riboflavin biosynthesis, plants and bacteria, GTP => riboflavin/FMN/FAD (module M00125, partly present):
1) GTP => 2,5-Diamino-6-(5-phospho-D-ribosylamino)pyrimidin-4(3H)-one. GTP + 4 H2O <=> Formate + 2,5-Diamino-6-(5-phospho-D-ribosylamino)pyrimidin-4(3H)-one + 2 Orthophosphate (R00425, EC 3.5.4.25). Catalysed by GTP cyclohydrolase II: ribA (C4B68_05520); 3,4-dihydroxy 2-butanone 4-phosphate synthase / GTP cyclohydrolase II: ribA (C4B68_05520), ribB (C4B68_08520), C4B68_33650.
2) 2,5-Diamino-6-(5-phospho-D-ribosylamino)pyrimidin-4(3H)-one => 5-Amino-6-(5'-phosphoribosylamino)uracil. Reaction R03459. No gene is listed for this step.
3) 5-Amino-6-(5'-phosphoribosylamino)uracil => 5-Amino-6-(5'-phospho-D-ribitylamino)uracil. Reaction R03458. No gene is listed for this step.
4) 5-Amino-6-(5'-phospho-D-ribitylamino)uracil => 5-Amino-6-(1-D-ribitylamino)uracil. 5-Amino-6-(5'-phospho-D-ribitylamino)uracil + H2O <=> 5-Amino-6-(1-D-ribitylamino)uracil + Orthophosphate (R07280, EC 3.1.3.104). Catalysed by FMN hydrolase / 5-amino-6-(5-phospho-D-ribitylamino)uracil phosphatase: C4B68_07150, C4B68_28080.
5) New starting compound: D-Ribulose 5-phosphate => L-3,4-Dihydroxybutan-2-one 4-phosphate. D-Ribulose 5-phosphate <=> L-3,4-Dihydroxybutan-2-one 4-phosphate + Formate (R07281, EC 4.1.99.12). Catalysed by 3,4-dihydroxy 2-butanone 4-phosphate synthase: ribB; 3,4-dihydroxy 2-butanone 4-phosphate synthase / GTP cyclohydrolase II: ribA, ribB, C4B68_33650.
6) 5-Amino-6-(1-D-ribitylamino)uracil + L-3,4-Dihydroxybutan-2-one 4-phosphate => 6,7-Dimethyl-8-(D-ribityl)lumazine. 5-Amino-6-(1-D-ribitylamino)uracil + L-3,4-Dihydroxybutan-2-one 4-phosphate <=> 6,7-Dimethyl-8-(D-ribityl)lumazine + 2 H2O + Orthophosphate (R04457, EC 2.5.1.78). Catalysed by 6,7-dimethyl-8-ribityllumazine synthase: C4B68_32695, C4B68_33655.
